uracil degradation I (reductive) in Serinicoccus marinus
Subsystem of Serinicoccus-marinus (paromita98/RECONSTRUCTION-OF-GENOME-SCALE-METABOLIC-MODEL), a genome-scale metabolic model of Serinicoccus marinus. It holds 11 reactions.

reaction | equation | compartment | EC | gene rule | PMID
rxn00720_c0: 5,6-Dihydrouracil:NADP+ oxidoreductase | NADP + Hydrouracil ⇌ H+ + NADPH + Uracil | cytosol | 1.3.1.2 | - | -
rxn01028_c0: 5,6-Dihydrothymine:NADP+ oxidoreductase | NADP + Dihydrothymine ⇌ H+ + NADPH + Thymine | cytosol | 1.3.1.2 | - | -
rxn01626_c0: 5,6-Dihydrouracil amidohydrolase | H2O + Hydrouracil → H+ + 3-Ureidopropanoate | cytosol | 3.5.2.2 | - | -
rxn00654_c0: N-Carbamoyl-beta-alanine amidohydrolase | H2O + 2 H+ + 3-Ureidopropanoate → CO2 + NH3 + beta-Alanine | cytosol | 3.5.1.6 | - | -
rxn02190_c0: 5,6-Dihydrothymine amidohydrolase | H2O + Dihydrothymine ⇌ H+ + 3-Ureidoisobutyrate | cytosol | 3.5.2.2 | - | -
rxn03188_c0: 3-Ureidoisobutyrate amidohydrolase | H2O + 2 H+ + 3-Ureidoisobutyrate → CO2 + NH3 + 3-Aminoisobutanoate | cytosol | 3.5.1.6 | - | -
rxn15489_c0: 3-Ureidoisobutyrate amidohydrolase | H2O + 2 H+ + 3-Ureidoisobutyrate → CO2 + NH3 + D-3-Amino-isobutanoate | cytosol | 3.5.1.6 | - | -
rxn15490_c0: 3-Ureidoisobutyrate amidohydrolase | H2O + 2 H+ + 3-Ureidoisobutyrate → CO2 + NH3 + L-3-Amino-isobutyrate | cytosol | 3.5.1.6 | - | -
rxn11754_c0: 5,6-dihydro-5-fluorouracil:NADP+ 5-oxidoreductase | H+ + NADPH + 5-FU ⇌ NADP + 5-Fluorodihydrouracil | cytosol | 1.3.1.2 | - | -
rxn11755_c0: 5,6-dihydro-5-fluorouracil amidohydrolase | H2O + 5-Fluorodihydrouracil ⇌ H+ + 2-Fluoro-3-ureidopropionic acid | cytosol | 3.5.2.2 | - | -
rxn11756_c0: alpha-fluoro-beta-ureidopropionic acid amidohydrolase | H2O + 2 H+ + 2-Fluoro-3-ureidopropionic acid → CO2 + NH3 + alpha-Fluoro-beta-alanine | cytosol | 3.5.1.6 | - | -